# De Novo Triacylglycerol Biosynthesis TG(14:0/18:0/20:4(5Z,8Z,11Z,14Z)) (SMP0072799, PW073815)

Organism: Bos taurus
Category: Metabolic

## Description
A triglyceride (TG, triacylglycerol, TAG, or triacylglyceride) is an ester derived from glycerol and three fatty acids. Triglycerides are the main constituents of body fat in humans and other animals, as well as vegetable fat. They are also present in the blood to enable the bidirectional transference of adipose fat and blood glucose from the liver, and are a major component of human skin oils (Wikipedia). De novo biosynthesis of triglycerides is also known as the phosphatidic acid pathway, and it is mainly associated with the liver and adipose tissue. All membrane-localized enzymes are coloured dark green in the image. First, dihydroxyacetone phosphate (or glycerone phosphate) from glycolysis is used by the cytosolic enzyme glycerol-3-phosphate dehydrogenase [NAD(+)] to synthesize sn-glycerol 3-phosphate. Second, the mitochondrial outer membrane enzyme glycerol-3-phosphate acyltransferase esterifies an acyl-group to the sn-1 position of sn-glycerol 3-phosphate to form 1-acyl-sn-glycerol 3-phosphate (lysophosphatidic acid or LPA). The next three steps are localized to the endoplasmic reticulum membrane. The enzyme 1-acyl-sn-glycerol-3-phosphate acyltransferase converts LPA into phosphatidic acid (1,2-diacyl-sn-glycerol 3-phosphate) by esterifying an acyl-group to the sn-2 position of the glycerol backbone. Next, magnesium-dependent phosphatidate phosphatase catalyzes the conversion of phosphatidic acid into diacylglycerol. Last, the enzyme diacylglycerol O-acyltransferase synthesizes triacylglycerol from diacylglycerol and a fatty acyl-CoA.

## Reactions and transport
1. NADH + Dihydroxyacetone phosphate + Hydrogen Ion => NAD + Glycerol 3-phosphate; catalysed by Glycerol-3-phosphate dehydrogenase [NAD(+)], cytoplasmic (GPD1)
2. Tetradecanoyl-CoA + Glycerol 3-phosphate => Coenzyme A + LPA(14:0/0:0); catalysed by Dihydroxyacetone phosphate acyltransferase (GNPAT)
3. Transport: LPA(14:0/0:0) [Mitochondrial Outer Membrane] => LPA(14:0/0:0) [Endoplasmic Reticulum Membrane]
4. Stearoyl-CoA + LPA(14:0/0:0) => Coenzyme A + PA(14:0/18:0); catalysed by 1-acyl-sn-glycerol-3-phosphate acyltransferase alpha (AGPAT1)
5. Water + PA(14:0/18:0) => DG(14:0/18:0/0:0) + Phosphate; catalysed by Lipin 1 (LPIN1)
6. DG(14:0/18:0/0:0) + Arachidonyl-CoA => Coenzyme A + TG(14:0/18:0/20:4(5Z,8Z,11Z,14Z)); catalysed by Diacylglycerol O-acyltransferase 1 (DGAT1)

## Linked pathways
Glycolysis via Dihydroxyacetone phosphate

## Proteins
Glycerol-3-phosphate dehydrogenase [NAD(+)], cytoplasmic (GPD1, Q5EA88); Dihydroxyacetone phosphate acyltransferase (GNPAT, A4IF87); Lipin 1 (LPIN1, E1BPE8); Diacylglycerol O-acyltransferase 1 (DGAT1, Q8MK44); 1-acyl-sn-glycerol-3-phosphate acyltransferase alpha (AGPAT1, Q95JH2)

## Metabolites
Arachidonyl-CoA; Coenzyme A; DG(14:0/18:0/0:0); Dihydroxyacetone phosphate; Glycerol 3-phosphate; Hydrogen Ion; LPA(14:0/0:0); NAD; NADH; PA(14:0/18:0); Phosphate; Stearoyl-CoA; TG(14:0/18:0/20:4(5Z,8Z,11Z,14Z)); Tetradecanoyl-CoA; Water